Fatty acid metabolism - Propionibacterium freudenreichii subsp. freudenreichii DSM 20271
KEGG pathway pfre01212
Organism: Propionibacterium freudenreichii subsp. freudenreichii DSM 20271 (Prokaryotes > Bacteria > Actinomycetota > Propionibacterium)
Derived from the reference map by orthology, which does not show that the pathway is active here.
Class: Pathway map

[Fatty acid biosynthesis, initiation (module M00082, partly present)]
(1) Acetyl-CoA => Malonyl-CoA. ATP + Acetyl-CoA + HCO3- <=> ADP + Orthophosphate + Malonyl-CoA (R00742, EC 6.4.1.2). Catalysed by acetyl-CoA/propionyl-CoA/long-chain acyl-CoA carboxylase, biotin carboxylase, biotin carboxyl carrier protein: RM25_0676.
(2) Malonyl-CoA => Malonyl-[acyl-carrier protein]. Malonyl-CoA + Acyl-carrier protein <=> CoA + Malonyl-[acyl-carrier protein] (R01626, EC 2.3.1.39). Catalysed by [acyl-carrier-protein] S-malonyltransferase: RM25_1228.
(3) From the substrate of step 1: Acetyl-CoA => Acetyl-[acyl-carrier protein]. Reaction R01624. No gene is listed for this step.
(4) Acetyl-[acyl-carrier protein] + Malonyl-[acyl-carrier protein] => Acetoacetyl-[acp]. Acetyl-[acyl-carrier protein] + Malonyl-[acyl-carrier protein] <=> Acetoacetyl-[acp] + CO2 + Acyl-carrier protein (R04355, EC 2.3.1.179). Catalysed by 3-oxoacyl-[acyl-carrier-protein] synthase II: RM25_1231.
- Alternative to steps 3-4: Acetyl-CoA + Malonyl-[acyl-carrier protein] => Acetoacetyl-[acp]. Acetyl-CoA + Malonyl-[acyl-carrier protein] <=> Acetoacetyl-[acp] + CoA + CO2 (R10707, EC 2.3.1.180). Catalysed by 3-oxoacyl-[acyl-carrier-protein] synthase III: RM25_1229.

[Further reactions]
- Acetoacetyl-[acp] => (3R)-3-Hydroxybutanoyl-[acyl-carrier protein]. (3R)-3-Hydroxybutanoyl-[acyl-carrier protein] + NADP+ <=> Acetoacetyl-[acp] + NADPH + H+ (R04533, EC 1.1.1.100). Catalysed by 3-oxoacyl-[acyl-carrier protein] reductase: RM25_1408, RM25_1409.
- Butyryl-[acp] + Malonyl-[acyl-carrier protein] => 3-Oxohexanoyl-[acp]. Butyryl-[acp] + Malonyl-[acyl-carrier protein] <=> 3-Oxohexanoyl-[acp] + CO2 + Acyl-carrier protein (R04952, EC 2.3.1.179). Catalysed by 3-oxoacyl-[acyl-carrier-protein] synthase II: RM25_1231.
- 3-Oxohexanoyl-[acp] => (3R)-3-Hydroxyhexanoyl-[acyl-carrier protein]. (3R)-3-Hydroxyhexanoyl-[acyl-carrier protein] + NADP+ <=> 3-Oxohexanoyl-[acp] + NADPH + H+ (R04953, EC 1.1.1.100). Catalysed by 3-oxoacyl-[acyl-carrier protein] reductase: RM25_1408, RM25_1409.
- Hexanoyl-[acp] + Malonyl-[acyl-carrier protein] => 3-Oxooctanoyl-[acp]. Hexanoyl-[acp] + Malonyl-[acyl-carrier protein] <=> 3-Oxooctanoyl-[acp] + CO2 + Acyl-carrier protein (R04957, EC 2.3.1.179). Catalysed by 3-oxoacyl-[acyl-carrier-protein] synthase II: RM25_1231.
- 3-Oxooctanoyl-[acp] => (3R)-3-Hydroxyoctanoyl-[acyl-carrier protein]. (3R)-3-Hydroxyoctanoyl-[acyl-carrier protein] + NADP+ <=> 3-Oxooctanoyl-[acp] + NADPH + H+ (R04536, EC 1.1.1.100). Catalysed by 3-oxoacyl-[acyl-carrier protein] reductase: RM25_1408, RM25_1409.
- Octanoyl-[acp] + Malonyl-[acyl-carrier protein] => 3-Oxodecanoyl-[acp]. Octanoyl-[acp] + Malonyl-[acyl-carrier protein] <=> 3-Oxodecanoyl-[acp] + CO2 + Acyl-carrier protein (R04960, EC 2.3.1.179). Catalysed by 3-oxoacyl-[acyl-carrier-protein] synthase II: RM25_1231.
- 3-Oxodecanoyl-[acp] => (3R)-3-Hydroxydecanoyl-[acyl-carrier protein]. (3R)-3-Hydroxydecanoyl-[acyl-carrier protein] + NADP+ <=> 3-Oxodecanoyl-[acp] + NADPH (R04534, EC 1.1.1.100). Catalysed by 3-oxoacyl-[acyl-carrier protein] reductase: RM25_1408, RM25_1409.
- Decanoyl-[acp] + Malonyl-[acyl-carrier protein] => 3-Oxododecanoyl-[acp]. Decanoyl-[acp] + Malonyl-[acyl-carrier protein] <=> 3-Oxododecanoyl-[acp] + CO2 + Acyl-carrier protein (R04963, EC 2.3.1.179). Catalysed by 3-oxoacyl-[acyl-carrier-protein] synthase II: RM25_1231.
- 3-Oxododecanoyl-[acp] => (3R)-3-Hydroxydodecanoyl-[acyl-carrier protein]. (3R)-3-Hydroxydodecanoyl-[acyl-carrier protein] + NADP+ <=> 3-Oxododecanoyl-[acp] + NADPH + H+ (R04964, EC 1.1.1.100). Catalysed by 3-oxoacyl-[acyl-carrier protein] reductase: RM25_1408, RM25_1409.
- Dodecanoyl-[acyl-carrier protein] + Malonyl-[acyl-carrier protein] => 3-Oxotetradecanoyl-[acp]. Dodecanoyl-[acyl-carrier protein] + Malonyl-[acyl-carrier protein] <=> 3-Oxotetradecanoyl-[acp] + CO2 + Acyl-carrier protein (R04726, EC 2.3.1.179). Catalysed by 3-oxoacyl-[acyl-carrier-protein] synthase II: RM25_1231.
- 3-Oxotetradecanoyl-[acp] => (3R)-3-Hydroxytetradecanoyl-[acyl-carrier protein]. (3R)-3-Hydroxytetradecanoyl-[acyl-carrier protein] + NADP+ <=> 3-Oxotetradecanoyl-[acp] + NADPH + H+ (R04566, EC 1.1.1.100). Catalysed by 3-oxoacyl-[acyl-carrier protein] reductase: RM25_1408, RM25_1409.
- Tetradecanoyl-[acp] + Malonyl-[acyl-carrier protein] => 3-Oxohexadecanoyl-[acp]. Tetradecanoyl-[acp] + Malonyl-[acyl-carrier protein] <=> 3-Oxohexadecanoyl-[acp] + CO2 + Acyl-carrier protein (R04968, EC 2.3.1.179). Catalysed by 3-oxoacyl-[acyl-carrier-protein] synthase II: RM25_1231.
- 3-Oxohexadecanoyl-[acp] => (3R)-3-Hydroxypalmitoyl-[acyl-carrier protein]. (3R)-3-Hydroxypalmitoyl-[acyl-carrier protein] + NADP+ <=> 3-Oxohexadecanoyl-[acp] + NADPH + H+ (R04543, EC 1.1.1.100). Catalysed by 3-oxoacyl-[acyl-carrier protein] reductase: RM25_1408, RM25_1409.
- 3-Oxohexanoyl-CoA <=> Butanoyl-CoA + Acetyl-CoA. Acetyl-CoA + Butanoyl-CoA <=> CoA + 3-Oxohexanoyl-CoA (R01177, EC 2.3.1.9). Catalysed by acetyl-CoA C-acetyltransferase: RM25_0261.
- Acetoacetyl-CoA <=> Acetyl-CoA. 2 Acetyl-CoA <=> CoA + Acetoacetyl-CoA (R00238, EC 2.3.1.9). Catalysed by acetyl-CoA C-acetyltransferase: RM25_0261.
- Hexadecanoic acid => Palmitoyl-CoA. ATP + Hexadecanoic acid + CoA <=> AMP + Palmitoyl-CoA + Diphosphate (R01280, EC 6.2.1.3). Catalysed by long-chain-fatty-acid---CoA ligase: RM25_0100, RM25_0770.
- Hexadecanoyl-[acp] => 3-Oxostearoyl-[acp]. Hexadecanoyl-[acp] + Malonyl-[acyl-carrier protein] <=> 3-Oxostearoyl-[acp] + Acyl-carrier protein + CO2 (R07762, EC 2.3.1.179). Catalysed by 3-oxoacyl-[acyl-carrier-protein] synthase II: RM25_1231.
- 3-Oxostearoyl-[acp] => (3R)-3-Hydroxyoctadecanoyl-[acyl-carrier protein]. 3-Oxostearoyl-[acp] + NADPH + H+ <=> (3R)-3-Hydroxyoctadecanoyl-[acyl-carrier protein] + NADP+ (R07763, EC 1.1.1.100). Catalysed by 3-oxoacyl-[acyl-carrier protein] reductase: RM25_1408, RM25_1409.

[Modules complete in this genome]
- beta-Oxidation, acyl-CoA synthesis (M00086)
